One subsystem of AGORA2 Bacillus cereus MSX D12, a genome-scale metabolic model of Bacillus cereus MSX D12, version 2.01: 3 reactions and 6 genes.

reaction | equation | compartment | EC | gene rule | PMID
Diphosphomevalonate Decarboxylase, Cytosol | (R)-5-Diphosphomevalonate + ATP -> ADP + Carbon dioxide + Isopentenyl diphosphate + hydrogenphosphate | cytosol | - | WP_000252614.1 | -
Isopentenyl-Diphosphate D-Isomerase | Isopentenyl diphosphate <-> Dimethylallyl diphosphate | cytosol | 5.3.3.2 | II9_RS19890 | -
(2E,6E)-farnesyl-diphosphate diphosphate-lyase(alpha-farnesene-forming) | Farnesyl diphosphate <-> alpha-Farnesene + Diphosphate | cytosol | - | II9_RS19805 or WP_001269362.1 or II9_RS13420 or WP_001269408.1 | -

Genes: WP_000252614.1, II9_RS19805, WP_001269362.1, II9_RS13420, WP_001269408.1, II9_RS19890

Subsystem: Squalene and cholesterol synthesis